One subsystem of Psychrobacter_sp_S7_bc06_testmultiplegenomes (TheMEMOLab/SalmonMicrobialGenomeAtlas_SMGA), a genome-scale metabolic model of an organism or community that the file does not name: 10 reactions and 6 genes.

- 4-Phospho-D-erythronate + Nicotinamide adenine dinucleotide <-> proton + Nicotinamide adenine dinucleotide - reduced + 2-Oxo-3-hydroxy-4-phosphobutanoate in the cytosol. Erythronate 4-phosphate (4per) dehydrogenase (EC 1.1.1.290), encoded by Psychrobacter_sp._S7_bc06__testmultiplegenomes.RAST.CDS.322.
- L-glutamate + 2-Oxo-3-hydroxy-4-phosphobutanoate <-> 2-Oxoglutarate + O-Phospho-4-hydroxy-L-threonine in the cytosol. O-Phospho-4-hydroxy-L-threonine:2-oxoglutarate aminotransferase (EC 2.6.1.52), encoded by Psychrobacter_sp._S7_bc06__testmultiplegenomes.RAST.CDS.1370.
- Water + O-Phospho-4-hydroxy-L-threonine -> 4-Hydroxy-L-threonine + hydrogenphosphate in the cytosol. 4-Hydroxy-L-threonine synthase (EC 4.2.3, 4.2.3.1), encoded by Psychrobacter_sp._S7_bc06__testmultiplegenomes.RAST.CDS.2684.
- Nicotinamide adenine dinucleotide + O-Phospho-4-hydroxy-L-threonine <-> 2-Amino-3-oxo-4-phosphonooxybutyrate + proton + Nicotinamide adenine dinucleotide - reduced in the cytosol. NAD-dependent threonine 4-phosphate dehydrogenase, encoded by Psychrobacter_sp._S7_bc06__testmultiplegenomes.RAST.CDS.1404.
- Nicotinamide adenine dinucleotide + O-Phospho-4-hydroxy-L-threonine <-> 3-Amino-2-oxopropyl phosphate + Carbon dioxide + Nicotinamide adenine dinucleotide - reduced in the cytosol. 4-(phosphonooxy)threonine:NAD oxidoreductase, encoded by Psychrobacter_sp._S7_bc06__testmultiplegenomes.RAST.CDS.1404.
- 3-Amino-2-oxopropyl phosphate + 1-deoxy-D-xylulose 5-phosphate -> 2 Water + proton + Pyridoxine 5-phosphate + hydrogenphosphate in the cytosol. pyridoxine 5-phosphate synthase, encoded by Psychrobacter_sp._S7_bc06__testmultiplegenomes.RAST.CDS.226.
- O2 + Pyridoxine 5-phosphate -> Hydrogen peroxide + Pyridoxal 5-phosphate in the cytosol. Pyridoxine 5-Phosphate Oxidase, encoded by Psychrobacter_sp._S7_bc06__testmultiplegenomes.RAST.CDS.1498.
- Nicotinamide adenine dinucleotide + Pyridoxine 5-phosphate -> proton + Nicotinamide adenine dinucleotide - reduced + Pyridoxal 5-phosphate in the cytosol. pyridoxine 5-phosphate oxidase (anaerboic, no gene assigned.
- Water + O2 + Pyridoxamine 5-phosphate -> Hydrogen peroxide + Ammonium + Pyridoxal 5-phosphate in the cytosol. Pyridoxamine 5-Phosphate Oxidase, encoded by Psychrobacter_sp._S7_bc06__testmultiplegenomes.RAST.CDS.1498.
- ATP + Pyridoxal -> ADP + proton + Pyridoxal 5-phosphate in the cytosol. Pyridoxal Kinase (EC 2.7.1.35), no gene assigned.

Subsystem: Vitamin B6 metabolism